A KEGG organism pathway
Organism: Enterococcus faecalis Symbioflor 1 (Prokaryotes > Bacteria > Bacilli > Enterococcus)
Genes are placed on KEGG's reference pathway by orthology. The organism may not use every step.

## Reaction sequence 1 (genes listed for only part of it)
1) Chorismate <=> Isochorismate (R01717, EC 5.4.4.2). Catalysed by menaquinone-specific isochorismate synthase: menF (EFS1_0327).
2) Isochorismate => 2-Succinyl-5-enolpyruvyl-6-hydroxy-3-cyclohexene-1-carboxylate. Isochorismate + 2-Oxoglutarate <=> 2-Succinyl-5-enolpyruvyl-6-hydroxy-3-cyclohexene-1-carboxylate + CO2 (R08165, EC 2.2.1.9). Catalysed by 2-succinyl-5-enolpyruvyl-6-hydroxy-3-cyclohexene-1-carboxylate synthase: menD (EFS1_0328).
3) 2-Succinyl-5-enolpyruvyl-6-hydroxy-3-cyclohexene-1-carboxylate => (1R,6R)-6-Hydroxy-2-succinylcyclohexa-2,4-diene-1-carboxylate. 2-Succinyl-5-enolpyruvyl-6-hydroxy-3-cyclohexene-1-carboxylate <=> (1R,6R)-6-Hydroxy-2-succinylcyclohexa-2,4-diene-1-carboxylate + Pyruvate (R08166, EC 4.2.99.20). Catalysed by 2-succinyl-6-hydroxy-2,4-cyclohexadiene-1-carboxylate synthase: menH (EFS1_0329).
4) (1R,6R)-6-Hydroxy-2-succinylcyclohexa-2,4-diene-1-carboxylate => 2-Succinylbenzoate. 2-Succinylbenzoate + H2O <=> (1R,6R)-6-Hydroxy-2-succinylcyclohexa-2,4-diene-1-carboxylate (R04031, EC 4.2.1.113). Catalysed by o-succinylbenzoate synthase: menC (EFS1_0330).
5) 2-Succinylbenzoate => 2-Succinylbenzoyl-CoA. ATP + 2-Succinylbenzoate + CoA <=> AMP + Diphosphate + 2-Succinylbenzoyl-CoA (R04030, EC 6.2.1.26). Catalysed by o-succinylbenzoate---CoA ligase: menE (EFS1_0326).
6) 2-Succinylbenzoyl-CoA <=> 1,4-Dihydroxy-2-naphthoyl-CoA. 2-Succinylbenzoyl-CoA <=> 1,4-Dihydroxy-2-naphthoyl-CoA + H2O (R07263, EC 4.1.3.36). Catalysed by naphthoate synthase: menB (EFS1_0325).
7) 1,4-Dihydroxy-2-naphthoyl-CoA => 1,4-Dihydroxy-2-naphthoate. 1,4-Dihydroxy-2-naphthoyl-CoA + H2O <=> 1,4-Dihydroxy-2-naphthoate + CoA (R07262, EC 3.1.2.28). Catalysed by 1,4-dihydroxy-2-naphthoyl-CoA hydrolase: EFS1_0324.
8) 1,4-Dihydroxy-2-naphthoate + all-trans-Polyprenyl diphosphate => Demethylmenaquinol. all-trans-Polyprenyl diphosphate + 1,4-Dihydroxy-2-naphthoate <=> Demethylmenaquinol + Diphosphate + CO2 (R10757, EC 2.5.1.74). Catalysed by 1,4-dihydroxy-2-naphthoate polyprenyltransferase: EFS1_1720, ubiA (EFS1_2663).
9) Demethylmenaquinol => Menaquinol. Reaction R09736. No gene is listed for this step.

## Compounds on the reference map, across all species
L-Tyrosine; 4-Hydroxybenzoate; p-Coumaroyl-CoA; Chorismate; Geranyl diphosphate; Geranylgeranyl diphosphate; Ubiquinol; trans-Cinnamate; Homogentisate; 4-Coumarate; Menaquinone; Isochorismate; 3-(4-Hydroxyphenyl)pyruvate; Phylloquinone; alpha-Tocopherol; gamma-Tocopherol; 2-Succinylbenzoate; 4-Hydroxybenzoyl-CoA; 2-Succinylbenzoyl-CoA; Phylloquinol; 1,4-Dihydroxy-2-naphthoate; (R)-3-(4-Hydroxyphenyl)lactate; 4-(beta-D-Glucosyloxy)benzoate; all-trans-Nonaprenyl diphosphate; Phytyl diphosphate; 2-Polyprenylphenol; (1R,6R)-6-Hydroxy-2-succinylcyclohexa-2,4-diene-1-carboxylate; Menaquinol; all-trans-Polyprenyl diphosphate; 4-Hydroxy-3-polyprenylbenzoate; Vitamin K1 epoxide; Spirodilactone; Geranylhydroquinone; 2-Phytyl-1,4-naphthoquinone; delta-Tocopherol; beta-Tocopherol; alpha-Tocotrienol; beta-Tocotrienol; gamma-Tocotrienol; delta-Tocotrienol; 1,4-Dihydroxy-2-naphthoyl-CoA; 2-Methyl-6-phytylquinol; 2,3-Dimethyl-5-phytylquinol; 2-Succinyl-5-enolpyruvyl-6-hydroxy-3-cyclohexene-1-carboxylate; Plastoquinol-9; Futalosine; Dehypoxanthine futalosine; Cyclic dehypoxanthine futalosine; 1,4-Dihydroxy-6-naphthoate; Shikonin; 2-Polyprenyl-6-hydroxyphenol; 2-Polyprenyl-6-methoxyphenol; 3,4-Dihydroxy-5-polyprenylbenzoate; 3-Methoxy-4-hydroxy-5-polyprenylbenzoate; 2-Methyl-6-solanyl-1,4-benzoquinol; Geranyl-hydroxybenzoate; 3''-Hydroxy-geranylhydroquinone; Deoxyshikonin; Dihydroechinofuran; Dihydroshikonofuran; Demethylmenaquinol; 2-Methoxy-6-all-trans-polyprenyl-1,4-benzoquinol; 5-Methoxy-2-methyl-3-(all-trans-polyprenyl)benzene-1,4-diol; 2,3-Epoxymenaquinone; 6-Geranylgeranyl-2-methylbenzene-1,4-diol; 6-Geranylgeranyl-2,3-dimethylbenzene-1,4-diol; 3-[(1-Carboxyvinyl)oxy]benzoate; 6-Amino-6-deoxyfutalosine; Demethylphylloquinol; 3-Demethylubiquinol; 2-Carboxy-1,4-naphthoquinone

The pathway described above: Ubiquinone and other terpenoid-quinone biosynthesis - Enterococcus faecalis Symbioflor 1
KEGG pathway efs00130
Class: Metabolism > Metabolism of cofactors and vitamins

Ubiquinone (UQ), also called coenzyme Q, and plastoquinone (PQ) are electron carriers in oxidative phosphorylation and photosynthesis, respectively. The quinoid nucleus of ubiquinone is derived from the shikimate pathway; 4-hydroxybenzoate is directly formed from chorismate in bacteria, while it can be formed from either chorismate or tyrosine in yeast. The following biosynthesis of terpenoid moiety involves reactions of prenylation, decarboxylation, and three hydroxylations alternating with three methylations. The order of these reactions are somewhat different between bacteria and yeast. Phylloquinone (vitamin K1), menaquinone (vitamin K2), and tocopherol (vitamin E) are fat-soluble vitamins. Phylloquinone is a compound present in all photosynthetic plants serving as a cofactor for photosystem I-mediated electron transport. Menaquinone is an obligatory component of the electron-transfer pathway in bacteria.

## Related pathways
* Oxidative phosphorylation; Phenylalanine, tyrosine and tryptophan biosynthesis; Terpenoid backbone biosynthesis
